One subsystem of Generated by homology with MetaCyc database (JunGeng/Microbiota-D3), a genome-scale metabolic model of Lachnospiraceae bacterium 1 4 56FAA: 8 reactions and 11 genes.

1. 6-phosphofructokinase;6-phosphofructose kinase, EC 2.7.1.11
   ATP + beta-D-fructofuranose 6-phosphate → ADP + beta-D-fructose 1,6-bisphosphate + H+  (system)
   Genes: WP_009266900.1 or WP_009268152.1 or WP_009268760.1
   Rhea 16110; KEGG R00756

2. fructose-bisphosphate aldolase;fructose-1,6-bisphosphate aldolase;D-fructose-1,6-bisphosphate D-glyceraldehyde-3-phosphate-lyase (glycerone-phosphate-forming);fructose bisphosphate aldolase;D-fructose 1,6-bisphosphate aldolase, EC 4.1.2.13
   beta-D-fructose 1,6-bisphosphate ⇌ glycerone phosphate + D-glyceraldehyde 3-phosphate  (system)
   Genes: WP_009266656.1
   Rhea 14732; KEGG R01068

3. triose phosphate isomerase;D-glyceraldehyde-3-phosphate aldose-ketose-isomerase;triosephosphate isomerase;triose-phosphate isomerase, EC 5.3.1.1
   D-glyceraldehyde 3-phosphate ⇌ glycerone phosphate  (system)
   Genes: WP_009268306.1 or WP_009268307.1
   Rhea 18588; KEGG R01015

4. glyceraldehyde-3-phosphate dehydrogenase;NAD-dependent glyceraldehyde-3-phosphate dehydrogenase;NAD+-dependent glyceraldehyde-3-phosphate dehydrogenase;glyceraldehyde 3-phosphate dehydrogenase, EC 1.2.1.12
   D-glyceraldehyde 3-phosphate + NAD+ + phosphate ⇌ 3-phospho-D-glyceroyl-phosphate + NADH + H+  (system)
   Genes: WP_009268308.1
   Rhea 10303; KEGG R01061

5. phosphoglycerate kinase;3-phosphoglycerate kinase, EC 2.7.2.3
   ATP + 3-phospho-D-glycerate ⇌ ADP + 3-phospho-D-glyceroyl-phosphate  (system)
   Genes: WP_009268307.1
   Rhea 14804; KEGG R01512

6. 2,3-bisphosphoglycerate-independent phosphoglycerate mutase;2,3-bisphosphoglycerate-dependent phosphoglycerate mutase;cofactor-independent phosphoglycerate mutase, EC 5.4.2.12
   2-phospho-D-glycerate ⇌ 3-phospho-D-glycerate  (system)
   Genes: WP_009268305.1 or WP_044954896.1
   Rhea 15904; KEGG R01518

7. enolase;phosphoglycerate enolase;phosphopyruvate hydratase, EC 4.2.1.11
   2-phospho-D-glycerate ⇌ phosphoenolpyruvate + H2O  (system)
   Genes: WP_009268049.1
   Rhea 10167; KEGG R00658

8. pyruvate kinase, EC 2.7.1.40
   ADP + phosphoenolpyruvate + H+ → ATP + pyruvate  (system)
   Genes: WP_009266402.1
   Rhea 18157; KEGG R00200

Subsystem: glycolysis II (from fructose 6-phosphate)